A KEGG organism pathway
Organism: Campylobacter lari NCTC 11845 (Prokaryotes > Bacteria > Campylobacterota > Campylobacter)
Derived from the reference map by orthology, which does not show that the pathway is active here.

Reaction sequence 1 (genes listed for only part of it)
(1) GDP-mannose => GDP-4-dehydro-6-deoxy-D-mannose. Reaction R00888. No gene is listed for this step.
(2) GDP-4-dehydro-6-deoxy-D-mannose <=> GDP-6-deoxy-D-mannose. GDP-6-deoxy-D-mannose + NAD+ <=> GDP-4-dehydro-6-deoxy-D-mannose + NADH + H+ (R03397, EC 1.1.1.281). Catalysed by GDP-4-dehydro-6-deoxy-D-mannose reductase: UPTC3659_0325. Alternatively: GDP-6-deoxy-D-mannose + NADP+ <=> GDP-4-dehydro-6-deoxy-D-mannose + NADPH + H+ (R03399, EC 1.1.1.281). Catalysed by GDP-4-dehydro-6-deoxy-D-mannose reductase: UPTC3659_0325.

Further reactions
D-Mannose 6-phosphate <=> D-Mannose 1-phosphate (R01818, EC 5.4.2.8). Catalysed by phosphomannomutase / phosphoglucomutase: UPTC3659_0276.
GDP-4-dehydro-6-deoxy-D-mannose => GDP-L-fucose. GDP-L-fucose + NADP+ <=> GDP-4-dehydro-6-deoxy-D-mannose + NADPH + H+ (R05692, EC 1.1.1.271). Catalysed by GDP-L-fucose synthase: UPTC3659_0323.
D-Fructose 1,6-bisphosphate => D-Fructose 6-phosphate. D-Fructose 1,6-bisphosphate + H2O <=> D-Fructose 6-phosphate + Orthophosphate (R00762, EC 3.1.3.11). Catalysed by fructose-1,6-bisphosphatase I: fbp (UPTC3659_0829).
D-Fructose 1,6-bisphosphate <=> D-Glyceraldehyde 3-phosphate. D-Fructose 1,6-bisphosphate <=> Glycerone phosphate + D-Glyceraldehyde 3-phosphate (R01068, EC 4.1.2.13). Catalysed by fructose-bisphosphate aldolase, class II: fbaA (UPTC3659_1122).
D-Glyceraldehyde 3-phosphate <=> Glycerone phosphate (R01015, EC 5.3.1.1). Catalysed by triosephosphate isomerase (TIM): tpiA (UPTC3659_0431).
D-Fructose 1-phosphate <=> Glycerone phosphate + D-Glyceraldehyde (R02568, EC 4.1.2.13). Catalysed by fructose-bisphosphate aldolase, class II: fbaA.
L-Fuculose 1-phosphate => (S)-Lactaldehyde + Glycerone phosphate. L-Fuculose 1-phosphate <=> Glycerone phosphate + (S)-Lactaldehyde (R02262, EC 4.1.2.17). Catalysed by L-fuculose-phosphate aldolase: UPTC3659_1397.
D-Allose 6-phosphate <=> D-Allulose 6-phosphate (R09030, EC 5.3.1.6). Catalysed by ribose 5-phosphate isomerase B: rpiB (UPTC3659_0786).

The pathway described above: Fructose and mannose metabolism - Campylobacter lari NCTC 11845
KEGG pathway cln00051
Class: Metabolism > Carbohydrate metabolism
